One subsystem of AGORA2 Escherichia coli PA23, a genome-scale metabolic model of Escherichia coli PA23, version 2.01: 190 reactions and 31 genes (part 2 of 2).

reaction | equation | compartment | EC | gene rule | PMID
anteisoheptadecanoyl-CDPdiacylglycerolsn-glycerol-3-phosphate 3-phosphatidyltransferase | CDP-1,2-dianteisoheptadecanoylglycerol (14-methyl-hexadecanoyl, anteiso-C17) + Glycerol 3-phosphate -> CMP + H+ + Phosphatidylglycerophosphate (14-methyl-hexadecanoyl, anteiso-C17) | cytosol | 2.7.8.5 | BD06_RS16565 or BD06_RS13660 | -
anteisoheptadecanoyl-Phosphatidylglycerophosphate phosphohydrolase | H2O + Phosphatidylglycerophosphate (14-methyl-hexadecanoyl, anteiso-C17) -> Phosphatidylglycerol (14-methyl-hexadecanoyl, anteiso-C17) + phosphate | cytosol | 3.1.3.27 | BD06_RS23600 or BD06_RS17045 | -
anteisoheptadecanoyl-CDPdiacylglycerol-serine O-phosphatidyltransferase | CDP-1,2-dianteisoheptadecanoylglycerol (14-methyl-hexadecanoyl, anteiso-C17) + L-serine -> CMP + H+ + Phosphatidylserine (14-methyl-hexadecanoyl, anteiso-C17) | cytosol | 2.7.8.8 | BD06_RS09785 | -
anteisoheptadecanoyl-phosphatidylserine decarboxylase | H+ + Phosphatidylserine (14-methyl-hexadecanoyl, anteiso-C17) -> CO2 + Phosphatidylethanolamine (14-methyl-hexadecanoyl, anteiso-C17) | cytosol | 4.1.1.65 | BD06_RS01865 | -
isotetradecanoyl-glycerol-3-phosphate O-acyltransferase | Glycerol 3-phosphate + H+ + fa1coa,Iso-C14:0 CoA Isotetradecanoyl-CoA -> 1-isotetradecanoyl-sn-glycerol 3-phosphate (12-methyl-tridecanoyl, iso-C14) + CoA | cytosol | 2.3.1.15 | BD06_RS02475 or (BD06_RS19140 and BD06_RS07510) | -
isotetradecanoyl-1-acylglycerol-3-phosphate O-acyltransferase | 1-isotetradecanoyl-sn-glycerol 3-phosphate (12-methyl-tridecanoyl, iso-C14) + fa1coa,Iso-C14:0 CoA Isotetradecanoyl-CoA -> CoA + H+ + 1,2-diisotetradecanoyl-sn-glycerol 3-phosphate (12-methyl-tridecanoyl, iso-C14) | cytosol | 2.3.1.51 | BD06_RS07705 | -
isotetradecanoyl-phosphatidate cytidylyltransferase | CTP + H+ + 1,2-diisotetradecanoyl-sn-glycerol 3-phosphate (12-methyl-tridecanoyl, iso-C14) -> CDP-1,2-diisotetradecanoylglycerol (12-methyl-tridecanoyl, iso-C14) + Diphosphate | cytosol | 2.7.7.41 | BD06_RS16560 or BD06_RS24990 | -
isotetradecanoyl-CDPdiacylglycerolsn-glycerol-3-phosphate 3-phosphatidyltransferase | CDP-1,2-diisotetradecanoylglycerol (12-methyl-tridecanoyl, iso-C14) + Glycerol 3-phosphate -> CMP + H+ + Phosphatidylglycerophosphate (12-methyltridecanoyl, iso-C14) | cytosol | 2.7.8.5 | BD06_RS13660 or BD06_RS16565 | -
isotetradecanoyl-Phosphatidylglycerophosphate phosphohydrolase | H2O + Phosphatidylglycerophosphate (12-methyltridecanoyl, iso-C14) -> Phosphatidylglycerol (12-methyltridecanoyl, iso-C14) + phosphate | cytosol | 3.1.3.27 | BD06_RS23600 or BD06_RS17045 | -
isotetradecanoyl-CDPdiacylglycerol-serine O-phosphatidyltransferase | CDP-1,2-diisotetradecanoylglycerol (12-methyl-tridecanoyl, iso-C14) + L-serine -> CMP + H+ + Phosphatidylserine (12-methyl-tridecanoyl, iso-C14) | cytosol | 2.7.8.8 | BD06_RS09785 | -
isotetradecanoyl-phosphatidylserine decarboxylase | H+ + Phosphatidylserine (12-methyl-tridecanoyl, iso-C14) -> CO2 + Phosphatidylethanolamine (12-methyl-tridecanoyl, iso-C14) | cytosol | 4.1.1.65 | BD06_RS01865 | -
isopentadecanoyl-glycerol-3-phosphate O-acyltransferase | Glycerol 3-phosphate + H+ + fa3coa,Iso-C15:0 CoA Isopentadecanoyl-CoA -> 1-isopentadecanoyl-sn-glycerol 3-phosphate (13-methyl-tetradecanoyl, iso-C15) + CoA | cytosol | 2.3.1.15 | BD06_RS02475 or (BD06_RS19140 and BD06_RS07510) | -
isopentadecanoyl-1-acylglycerol-3-phosphate O-acyltransferase | 1-isopentadecanoyl-sn-glycerol 3-phosphate (13-methyl-tetradecanoyl, iso-C15) + fa3coa,Iso-C15:0 CoA Isopentadecanoyl-CoA -> CoA + H+ + 1,2-diisopentadecanoyl-sn-glycerol 3-phosphate (13-methyl-tetradecanoyl, iso-C15) | cytosol | 2.3.1.51 | BD06_RS07705 | -
isopentadecanoyl-phosphatidate cytidylyltransferase | CTP + H+ + 1,2-diisopentadecanoyl-sn-glycerol 3-phosphate (13-methyl-tetradecanoyl, iso-C15) -> CDP-1,2-diisopentadecanoylglycerol (13-methyl-tetradecanoyl, iso-C15) + Diphosphate | cytosol | 2.7.7.41 | BD06_RS24990 or BD06_RS16560 | -
isopentadecanoyl-CDPdiacylglycerolsn-glycerol-3-phosphate 3-phosphatidyltransferase | CDP-1,2-diisopentadecanoylglycerol (13-methyl-tetradecanoyl, iso-C15) + Glycerol 3-phosphate -> CMP + H+ + Phosphatidylglycerophosphate (13-methyltetradecanoyl, iso-C15) | cytosol | 2.7.8.5 | BD06_RS13660 or BD06_RS16565 | -
isopentadecanoyl-Phosphatidylglycerophosphate phosphohydrolase | H2O + Phosphatidylglycerophosphate (13-methyltetradecanoyl, iso-C15) -> Phosphatidylglycerol (13-methyltetradecanoyl, iso-C15) + phosphate | cytosol | 3.1.3.27 | BD06_RS23600 or BD06_RS17045 | -
isopentadecanoyl-CDPdiacylglycerol-serine O-phosphatidyltransferase | CDP-1,2-diisopentadecanoylglycerol (13-methyl-tetradecanoyl, iso-C15) + L-serine -> CMP + H+ + Phosphatidylserine (13-methyl-tetradecanoyl, iso-C15) | cytosol | 2.7.8.8 | BD06_RS09785 | -
isopentadecanoyl-phosphatidylserine decarboxylase | H+ + Phosphatidylserine (13-methyl-tetradecanoyl, iso-C15) -> CO2 + Phosphatidylethanolamine (13-methyl-tetradecanoyl, iso-C15) | cytosol | 4.1.1.65 | BD06_RS01865 | -
isohexadecanoyl-glycerol-3-phosphate O-acyltransferase | Glycerol 3-phosphate + H+ + fa6coa,Iso-C16:0 CoA Isohexadecanoyl-CoA -> 1-isohexadecanoyl-sn-glycerol 3-phosphate (14-methyl-pentadecanoyl, iso-C16) + CoA | cytosol | 2.3.1.15 | BD06_RS02475 or (BD06_RS19140 and BD06_RS07510) | -
isohexadecanoyl-1-acylglycerol-3-phosphate O-acyltransferase | 1-isohexadecanoyl-sn-glycerol 3-phosphate (14-methyl-pentadecanoyl, iso-C16) + fa6coa,Iso-C16:0 CoA Isohexadecanoyl-CoA -> CoA + H+ + 1,2-diisohexadecanoyl-sn-glycerol 3-phosphate (14-methyl-pentadecanoyl, iso-C16) | cytosol | 2.3.1.51 | BD06_RS07705 | -
isohexadecanoyl-phosphatidate cytidylyltransferase | CTP + H+ + 1,2-diisohexadecanoyl-sn-glycerol 3-phosphate (14-methyl-pentadecanoyl, iso-C16) -> CDP-1,2-diisohexadecanoylglycerol (14-methyl-pentadecanoyl, iso-C16) + Diphosphate | cytosol | 2.7.7.41 | BD06_RS24990 or BD06_RS16560 | -
isohexadecanoyl-CDPdiacylglycerolsn-glycerol-3-phosphate 3-phosphatidyltransferase | CDP-1,2-diisohexadecanoylglycerol (14-methyl-pentadecanoyl, iso-C16) + Glycerol 3-phosphate -> CMP + H+ + Phosphatidylglycerophosphate (14-methylpentadecanoyl, iso-C16) | cytosol | 2.7.8.5 | BD06_RS13660 or BD06_RS16565 | -
isohexadecanoyl-Phosphatidylglycerophosphate phosphohydrolase | H2O + Phosphatidylglycerophosphate (14-methylpentadecanoyl, iso-C16) -> Phosphatidylglycerol (14-methylpentadecanoyl, iso-C16) + phosphate | cytosol | 3.1.3.27 | BD06_RS23600 or BD06_RS17045 | -
isohexadecanoyl-CDPdiacylglycerol-serine O-phosphatidyltransferase | CDP-1,2-diisohexadecanoylglycerol (14-methyl-pentadecanoyl, iso-C16) + L-serine -> CMP + H+ + Phosphatidylserine (14-methyl-pentadecanoyl, iso-C16) | cytosol | 2.7.8.8 | BD06_RS09785 | -
isohexadecanoyl-phosphatidylserine decarboxylase | H+ + Phosphatidylserine (14-methyl-pentadecanoyl, iso-C16) -> CO2 + Phosphatidylethanolamine (14-methyl-pentadecanoyl, iso-C16) | cytosol | 4.1.1.65 | BD06_RS01865 | -
isoheptadecanoyl-glycerol-3-phosphate O-acyltransferase | Glycerol 3-phosphate + fa11coa, Iso-C17:0 CoA Isoheptadecanoyl-CoA -> 1-isoheptadecanoyl-sn-glycerol 3-phosphate (15-methyl-hexadecanoyl, iso-C17) + CoA | cytosol | 2.3.1.15 | BD06_RS02475 or (BD06_RS19140 and BD06_RS07510) | -
isoheptadecanoyl-1-acylglycerol-3-phosphate O-acyltransferase | 1-isoheptadecanoyl-sn-glycerol 3-phosphate (15-methyl-hexadecanoyl, iso-C17) + fa11coa, Iso-C17:0 CoA Isoheptadecanoyl-CoA -> CoA + 1,2-diisoheptadecanoyl-sn-glycerol 3-phosphate (15-methyl-hexadecanoyl, iso-C17) | cytosol | 2.3.1.51 | BD06_RS07705 | -
isoheptadecanoyl-phosphatidate cytidylyltransferase | CTP + H+ + 1,2-diisoheptadecanoyl-sn-glycerol 3-phosphate (15-methyl-hexadecanoyl, iso-C17) -> CDP-1,2-diisoheptadecanoylglycerol (15-methyl-hexadecanoyl, iso-C17) + Diphosphate | cytosol | 2.7.7.41 | BD06_RS16560 or BD06_RS24990 | -
isoheptadecanoyl-CDPdiacylglycerolsn-glycerol-3-phosphate 3-phosphatidyltransferase | CDP-1,2-diisoheptadecanoylglycerol (15-methyl-hexadecanoyl, iso-C17) + Glycerol 3-phosphate -> CMP + H+ + Phosphatidylglycerophosphate (15-methyl-hexadecanoyl, iso-C17) | cytosol | 2.7.8.5 | BD06_RS16565 or BD06_RS13660 | -
isoheptadecanoyl-Phosphatidylglycerophosphate phosphohydrolase | H2O + Phosphatidylglycerophosphate (15-methyl-hexadecanoyl, iso-C17) -> Phosphatidylglycerol (15-methyl-hexadecanoyl, iso-C17) + phosphate | cytosol | 3.1.3.27 | BD06_RS23600 or BD06_RS17045 | -
isoheptadecanoyl-CDPdiacylglycerol-serine O-phosphatidyltransferase | CDP-1,2-diisoheptadecanoylglycerol (15-methyl-hexadecanoyl, iso-C17) + L-serine -> CMP + H+ + Phosphatidylserine (15-methyl-hexadecanoyl, iso-C17) | cytosol | 2.7.8.8 | BD06_RS09785 | -
isoheptadecanoyl-phosphatidylserine decarboxylase | H+ + Phosphatidylserine (15-methyl-hexadecanoyl, iso-C17) -> CO2 + Phosphatidylethanolamine (15-methyl-hexadecanoyl, iso-C17) | cytosol | 4.1.1.65 | BD06_RS01865 | -
Glycerol-3-Phosphate Dehydrogenase (NAD) | Glycerol 3-phosphate + NAD+ <-> Dihydroxyacetone phosphate + H+ + NADH | cytosol | 1.1.1.94 | BD06_RS04810 | -
Alkaline Phosphatase | Dihydroxyacetone phosphate + H2O -> glycerone + phosphate | cytosol | 3.1.3.1 | BD06_RS23790 | -
glycerol-3-phosphate dehydrogenase (NADP) | Glycerol 3-phosphate + NADP+ -> Dihydroxyacetone phosphate + H+ + NADPH | cytosol | 1.1.1.94 | BD06_RS04810 | -
glycerol-3-phosphate dehydrogenase (ubiquinone-8) | Glycerol 3-phosphate + Ubiquinone-8 -> Dihydroxyacetone phosphate + Ubiquinol-8 | cytosol | 1.1.99.5 | BD06_RS05885 or (BD06_RS11670 and BD06_RS11675) | -
glycerol-3-phosphate dehydrogenase (menaquinone-8) | Glycerol 3-phosphate + Menaquinone 8 -> Dihydroxyacetone phosphate + Menaquinol 8 | cytosol | 1.1.99.5 | BD06_RS05885 or (BD06_RS11670 and BD06_RS11675) | -
glycerol-3-phosphate dehydrogenase (demethylmenaquinone-8) | 2-Demethylmenaquinone 8 + Glycerol 3-phosphate -> 2-Demethylmenaquinol 8 + Dihydroxyacetone phosphate | cytosol | 1.1.99.5 | BD06_RS05885 or (BD06_RS11670 and BD06_RS11675) | -
glycerol 3 phosphate dehydrogenase FAD irreversible | FAD + Glycerol 3-phosphate -> Dihydroxyacetone phosphate + FADH2 | cytosol | - | BD06_RS11670 or BD06_RS05885 or BD06_RS11675 | -
Phosphatidylserine syntase (n-C14:0) | CDP-1,2-ditetradecanoylglycerol + L-serine -> CMP + H+ + phosphatidylserine (ditetradecanoyl, n-C14:0) | cytosol | 2.7.8.8 | BD06_RS09785 | -
Phosphatidylserine decarboxylase (n-C14:0) | H+ + phosphatidylserine (ditetradecanoyl, n-C14:0) -> CO2 + phosphatidylethanolamine (ditetradecanoyl, n-C14:0) | cytosol | 4.1.1.65 | BD06_RS01865 | -
6-carboxyhexanoate-CoA ligase | ATP + CoA + Pimelate -> AMP + Pimeloyl-CoA + Diphosphate | cytosol | 6.2.1.14 | - | -
diacylglycerol kinase (n-C12:0) | 1,2-Diacyl-sn-glycerol (didodecanoyl, n-C12:0) + ATP -> ADP + H+ + 1,2-didodecanoyl-sn-glycerol 3-phosphate | cytosol | 2.7.1.107 | BD06_RS02470 or BD06_RS19815 | -
diacylglycerol kinase (n-C14:0) | 1,2-Diacyl-sn-glycerol (ditetradecanoyl, n-C14:0) + ATP -> ADP + H+ + 1,2-ditetradecanoyl-sn-glycerol 3-phosphate | cytosol | 2.7.1.107 | BD06_RS02470 or BD06_RS19815 | -
diacylglycerol kinase (n-C14:1) | 1,2-Diacyl-sn-glycerol (ditetradec-7-enoyl, n-C14:1) + ATP -> ADP + H+ + 1,2-ditetradec-7-enoyl-sn-glycerol 3-phosphate | cytosol | 2.7.1.107 | BD06_RS19815 or BD06_RS02470 | -
diacylglycerol kinase (n-C16:0) | 1,2-Diacyl-sn-glycerol (dihexadecanoyl, n-C16:0) + ATP -> ADP + H+ + 1,2-dihexadecanoyl-sn-glycerol 3-phosphate | cytosol | 2.7.1.107 | BD06_RS02470 or BD06_RS19815 | -
diacylglycerol kinase (n-C16:1) | 1,2-Diacyl-sn-glycerol (dihexadec-9-enoyl, n-C16:1) + ATP -> ADP + H+ + 1,2-dihexadec-9-enoyl-sn-glycerol 3-phosphate | cytosol | 2.7.1.107 | BD06_RS02470 or BD06_RS19815 | -
diacylglycerol kinase (n-C18:0) | 1,2-Diacyl-sn-glycerol (dioctadecanoyl, n-C18:0) + ATP -> ADP + H+ + 1,2-dioctadecanoyl-sn-glycerol 3-phosphate | cytosol | 2.7.1.107 | BD06_RS19815 or BD06_RS02470 | -
diacylglycerol kinase (n-C18:1) | 1,2-Diacyl-sn-glycerol (dioctadec-11-enoyl, n-C18:1) + ATP -> ADP + H+ + 1,2-dioctadec-11-enoyl-sn-glycerol 3-phosphate | cytosol | 2.7.1.107 | BD06_RS19815 or BD06_RS02470 | -
Glycerophosphodiester Phosphodiesterase (Glycerophosphocholine) | sn-Glycero-3-phosphocholine + H2O -> Choline + Glycerol 3-phosphate + H+ | cytosol | 3.1.4.2, 3.1.4.46 | BD06_RS05770 or BD06_RS11685 | -
anteisoheptadecanoyl-Diacylglycerol kinase | 1,2-Dianteisoheptadecanoyl-sn-glycerol + ATP -> ADP + H+ + 1,2-dianteisoheptadecanoyl-sn-glycerol 3-phosphate (14-methyl-hexadecanoyl, anteiso-C17) | cytosol | 2.7.1.107 | BD06_RS02470 or BD06_RS19815 | -
anteisopentadecanoyl-Diacylglycerol kinase | 1,2-Dianteisopentadecanoyl-sn-glycerol + ATP -> ADP + H+ + 1,2-dianteisopentadecanoyl-sn-glycerol 3-phosphate (12-methyl-tetradecanoyl, anteiso-C15) | cytosol | 2.7.1.107 | BD06_RS02470 or BD06_RS19815 | -
isoheptadecanoyl-Diacylglycerol kinase | 1,2-Diisoheptadecanoyl-sn-glycerol + ATP -> ADP + H+ + 1,2-diisoheptadecanoyl-sn-glycerol 3-phosphate (15-methyl-hexadecanoyl, iso-C17) | cytosol | 2.7.1.107 | BD06_RS02470 or BD06_RS19815 | -
isohexadecanoyl-Diacylglycerol kinase | 1,2-Diisohexadecanoyl-sn-glycerol + ATP -> ADP + H+ + 1,2-diisohexadecanoyl-sn-glycerol 3-phosphate (14-methyl-pentadecanoyl, iso-C16) | cytosol | 2.7.1.107 | BD06_RS02470 or BD06_RS19815 | -
isopentadecanoyl-Diacylglycerol kinase | 1,2-Diisopentadecanoyl-sn-glycerol + ATP -> ADP + H+ + 1,2-diisopentadecanoyl-sn-glycerol 3-phosphate (13-methyl-tetradecanoyl, iso-C15) | cytosol | 2.7.1.107 | BD06_RS02470 or BD06_RS19815 | -
isotetradecanoyl-Diacylglycerol kinase | 1,2-Diisotetradecanoyl-sn-glycerol + ATP -> ADP + H+ + 1,2-diisotetradecanoyl-sn-glycerol 3-phosphate (12-methyl-tridecanoyl, iso-C14) | cytosol | 2.7.1.107 | BD06_RS02470 or BD06_RS19815 | -
Lysophospholipase L1 (2-acylglycerophosphoethanolamine, n-C12:0) | 1-Acyl-sn-glycero-3-phosphoethanolamine (n-C12:0) + H2O -> laurate + sn-Glycero-3-phosphoethanolamine + H+ | cytosol | 3.1.1.5 | BD06_RS03550 | -
Glycerophosphodiester phosphodiesterase (Glycerophosphoethanolamine) | sn-Glycero-3-phosphoethanolamine + H2O -> Ethanolamine + Glycerol 3-phosphate + H+ | cytosol | 3.1.4.46 | BD06_RS05770 or BD06_RS11685 | -
Lysophospholipase L1 (2-acylglycerophosphoethanolamine, n-C14:0) | 1-Acyl-sn-glycero-3-phosphoethanolamine (n-C14:0) + H2O -> sn-Glycero-3-phosphoethanolamine + H+ + tetradecanoate (n-C14:0) | cytosol | 3.1.1.5 | BD06_RS03550 | -
Lysophospholipase L1 (2-acylglycerophosphoethanolamine, n-C14:1) | 1-Acyl-sn-glycero-3-phosphoethanolamine (n-C14:1) + H2O -> sn-Glycero-3-phosphoethanolamine + H+ + tetradecenoate (n-C14:1) | cytosol | 3.1.1.5 | BD06_RS03550 | -
Lysophospholipase L1 (2-acylglycerophosphoethanolamine, n-C16:0) | 1-Acyl-sn-glycero-3-phosphoethanolamine (n-C16:0) + H2O -> sn-Glycero-3-phosphoethanolamine + H+ + Hexadecanoate (n-C16:0) | cytosol | 3.1.1.5 | BD06_RS03550 | -
Lysophospholipase L1 (2-acylglycerophosphoethanolamine, n-C16:1) | 1-Acyl-sn-glycero-3-phosphoethanolamine (n-C16:1) + H2O -> sn-Glycero-3-phosphoethanolamine + H+ + Hexadecenoate (n-C16:1) | cytosol | 3.1.1.5 | BD06_RS03550 | -
Lysophospholipase L1 (2-acylglycerophosphoethanolamine, n-C18:0) | 1-Acyl-sn-glycero-3-phosphoethanolamine (n-C18:0) + H2O -> sn-Glycero-3-phosphoethanolamine + H+ + octadecanoate (n-C18:0) | cytosol | 3.1.1.5 | BD06_RS03550 | -
Lysophospholipase L1 (2-acylglycerophosphoethanolamine, n-C18:1) | 1-Acyl-sn-glycero-3-phosphoethanolamine (n-C18:1) + H2O -> sn-Glycero-3-phosphoethanolamine + H+ + octadecenoate (n-C18:1) | cytosol | 3.1.1.5 | BD06_RS03550 | -
Lysophospholipase L1 (2-acylglycerophosphoglycerol, n-C12:0) | 1-Acyl-sn-glycero-3-phosphoglycerol (n-C12:0) + H2O -> laurate + Glycerophosphoglycerol + H+ | cytosol | 3.1.1.5 | BD06_RS03550 | -
Glycerophosphodiester phosphodiesterase (Glycerophosphoglycerol) | Glycerophosphoglycerol + H2O -> Glycerol 3-phosphate + Glycerol + H+ | cytosol | 3.1.4.46 | BD06_RS05770 or BD06_RS11685 | -
Lysophospholipase L1 (2-acylglycerophosphoglycerol, n-C14:0) | 1-Acyl-sn-glycero-3-phosphoglycerol (n-C14:0) + H2O -> Glycerophosphoglycerol + H+ + tetradecanoate (n-C14:0) | cytosol | 3.1.1.5 | BD06_RS03550 | -
Lysophospholipase L1 (2-acylglycerophosphoglycerol, n-C14:1) | 1-Acyl-sn-glycero-3-phosphoglycerol (n-C14:1) + H2O -> Glycerophosphoglycerol + H+ + tetradecenoate (n-C14:1) | cytosol | 3.1.1.5 | BD06_RS03550 | -
Lysophospholipase L1 (2-acylglycerophosphoglycerol, n-C16:0) | 1-Acyl-sn-glycero-3-phosphoglycerol (n-C16:0) + H2O -> Glycerophosphoglycerol + H+ + Hexadecanoate (n-C16:0) | cytosol | 3.1.1.5 | BD06_RS03550 | -
Lysophospholipase L1 (2-acylglycerophosphoglycerol, n-C16:1) | 1-Acyl-sn-glycero-3-phosphoglycerol (n-C16:1) + H2O -> Glycerophosphoglycerol + H+ + Hexadecenoate (n-C16:1) | cytosol | 3.1.1.5 | BD06_RS03550 | -
Lysophospholipase L1 (2-acylglycerophosphoglycerol, n-C18:0) | 1-Acyl-sn-glycero-3-phosphoglycerol (n-C18:0) + H2O -> Glycerophosphoglycerol + H+ + octadecanoate (n-C18:0) | cytosol | 3.1.1.5 | BD06_RS03550 | -
Lysophospholipase L1 (2-acylglycerophosphoglycerol, n-C18:1) | 1-Acyl-sn-glycero-3-phosphoglycerol (n-C18:1) + H2O -> Glycerophosphoglycerol + H+ + octadecenoate (n-C18:1) | cytosol | 3.1.1.5 | BD06_RS03550 | -
Lysophospholipase L2 (2-acylglycerophosphotidate, n-C12:0) | 2-dodecanoyl-sn-glycerol 3-phosphate + H2O -> laurate + Glycerol 3-phosphate + 2 H+ | cytosol | 3.1.1.5 | BD06_RS03550 | -
Lysophospholipase L2 (2-acylglycerophosphotidate, n-C14:0) | 2-tetradecanoyl-sn-glycerol 3-phosphate + H2O -> Glycerol 3-phosphate + 2 H+ + tetradecanoate (n-C14:0) | cytosol | 3.1.1.5 | BD06_RS03550 | -
Lysophospholipase L2 (2-acylglycerophosphotidate, n-C14:1) | 2-tetradec-7-enoyl-sn-glycerol 3-phosphate + H2O -> Glycerol 3-phosphate + 2 H+ + tetradecenoate (n-C14:1) | cytosol | 3.1.1.5 | BD06_RS03550 | -
Lysophospholipase L2 (2-acylglycerophosphotidate, n-C16:0) | 2-hexadecanoyl-sn-glycerol 3-phosphate + H2O -> Glycerol 3-phosphate + 2 H+ + Hexadecanoate (n-C16:0) | cytosol | 3.1.1.5 | BD06_RS03550 | -
Lysophospholipase L2 (2-acylglycerophosphotidate, n-C16:1) | 2-hexadec-9-enoyl-sn-glycerol 3-phosphate + H2O -> Glycerol 3-phosphate + 2 H+ + Hexadecenoate (n-C16:1) | cytosol | 3.1.1.5 | BD06_RS03550 | -
Lysophospholipase L2 (2-acylglycerophosphotidate, n-C18:0) | 2-octadecanoyl-sn-glycerol 3-phosphate + H2O -> Glycerol 3-phosphate + 2 H+ + octadecanoate (n-C18:0) | cytosol | 3.1.1.5 | BD06_RS03550 | -
Lysophospholipase L2 (2-acylglycerophosphotidate, n-C18:1) | 2-octadec-11-enoyl-sn-glycerol 3-phosphate + H2O -> Glycerol 3-phosphate + 2 H+ + octadecenoate (n-C18:1) | cytosol | 3.1.1.5 | BD06_RS03550 | -
Lysophospholipase L2 (2-acylglycerophosphoethanolamine, n-C12:0) | 2-Acyl-sn-glycero-3-phosphoethanolamine (n-C12:0) + H2O -> laurate + sn-Glycero-3-phosphoethanolamine + H+ | cytosol | 3.1.1.5 | BD06_RS03550 | -
Lysophospholipase L2 (2-acylglycerophosphoethanolamine, n-C14:0) | 2-Acyl-sn-glycero-3-phosphoethanolamine (n-C14:0) + H2O -> sn-Glycero-3-phosphoethanolamine + H+ + tetradecanoate (n-C14:0) | cytosol | 3.1.1.5 | BD06_RS03550 | -
Lysophospholipase L2 (2-acylglycerophosphoethanolamine, n-C14:1) | 2-Acyl-sn-glycero-3-phosphoethanolamine (n-C14:1) + H2O -> sn-Glycero-3-phosphoethanolamine + H+ + tetradecenoate (n-C14:1) | cytosol | 3.1.1.5 | BD06_RS03550 | -
Lysophospholipase L2 (2-acylglycerophosphoethanolamine, n-C16:0) | 2-Acyl-sn-glycero-3-phosphoethanolamine (n-C16:0) + H2O -> sn-Glycero-3-phosphoethanolamine + H+ + Hexadecanoate (n-C16:0) | cytosol | 3.1.1.5 | BD06_RS03550 | -
Lysophospholipase L2 (2-acylglycerophosphoethanolamine, n-C16:1) | 2-Acyl-sn-glycero-3-phosphoethanolamine (n-C16:1) + H2O -> sn-Glycero-3-phosphoethanolamine + H+ + Hexadecenoate (n-C16:1) | cytosol | 3.1.1.5 | BD06_RS03550 | -
Lysophospholipase L2 (2-acylglycerophosphoethanolamine, n-C18:0) | 2-Acyl-sn-glycero-3-phosphoethanolamine (n-C18:0) + H2O -> sn-Glycero-3-phosphoethanolamine + H+ + octadecanoate (n-C18:0) | cytosol | 3.1.1.5 | BD06_RS03550 | -
Lysophospholipase L2 (2-acylglycerophosphoethanolamine, n-C18:1) | 2-Acyl-sn-glycero-3-phosphoethanolamine (n-C18:1) + H2O -> sn-Glycero-3-phosphoethanolamine + H+ + octadecenoate (n-C18:1) | cytosol | 3.1.1.5 | BD06_RS03550 | -
Lysophospholipase L2 (2-acylglycerophosphoglycerol, n-C12:0) | 2-Acyl-sn-glycero-3-phosphoglycerol (n-C12:0) + H2O -> laurate + Glycerophosphoglycerol + H+ | cytosol | 3.1.1.5 | BD06_RS03550 | -
Lysophospholipase L2 (2-acylglycerophosphoglycerol, n-C14:0) | 2-Acyl-sn-glycero-3-phosphoglycerol (n-C14:0) + H2O -> Glycerophosphoglycerol + H+ + tetradecanoate (n-C14:0) | cytosol | 3.1.1.5 | BD06_RS03550 | -
Lysophospholipase L2 (2-acylglycerophosphoglycerol, n-C14:1) | 2-Acyl-sn-glycero-3-phosphoglycerol (n-C14:1) + H2O -> Glycerophosphoglycerol + H+ + tetradecenoate (n-C14:1) | cytosol | 3.1.1.5 | BD06_RS03550 | -
Lysophospholipase L2 (2-acylglycerophosphoglycerol, n-C16:0) | 2-Acyl-sn-glycero-3-phosphoglycerol (n-C16:0) + H2O -> Glycerophosphoglycerol + H+ + Hexadecanoate (n-C16:0) | cytosol | 3.1.1.5 | BD06_RS03550 | -
Lysophospholipase L2 (2-acylglycerophosphoglycerol, n-C16:1) | 2-Acyl-sn-glycero-3-phosphoglycerol (n-C16:1) + H2O -> Glycerophosphoglycerol + H+ + Hexadecenoate (n-C16:1) | cytosol | 3.1.1.5 | BD06_RS03550 | -
Lysophospholipase L2 (2-acylglycerophosphoglycerol, n-C18:0) | 2-Acyl-sn-glycero-3-phosphoglycerol (n-C18:0) + H2O -> Glycerophosphoglycerol + H+ + octadecanoate (n-C18:0) | cytosol | 3.1.1.5 | BD06_RS03550 | -
Lysophospholipase L2 (2-acylglycerophosphoglycerol, n-C18:1) | 2-Acyl-sn-glycero-3-phosphoglycerol (n-C18:1) + H2O -> Glycerophosphoglycerol + H+ + octadecenoate (n-C18:1) | cytosol | 3.1.1.5 | BD06_RS03550 | -

Subsystem: Glycerophospholipid metabolism